iEZ481_Glucose-MOPS (JuBiotech/Supplement_to_Heinzel_et_al._MaxEnt_2024): Exchange and demand reactions
Organism: an organism or community that the file does not name
10 reactions.

Boundary reactions, extracellular, leaves the system: hom-L.
Boundary reactions, extracellular, both ways: pi.
Boundary reactions, cytoplasm, leaves the system: coa.
Boundary reactions, extracellular, closed by default: malt.
Boundary reactions, cytoplasm, closed by default: C140ACP; C150ACP; C160ACP; C180ACP; C161ACP; C181ACP.